One subsystem of Model Exported from COBRA Toolbox (hongzhonglu/yeast_GEM_multi_omics_analysis), a genome-scale metabolic model of Saccharomyces cerevisiae S288C: 15 reactions and 13 genes.

1. thiosulfate:cyanide sulfurtranserase
   hydrogen cyanide + thiosulfate <-> 2 H+ + sulphite + thiocyanate  (cytoplasm)
   Genes: TUM1 [YOR251C] or RDL1 [YOR285W] or RDL2 [YOR286W]
   Note: added after new annotation (PR #142) | MetaNetX ID curated (PR #220) | model.S(606,3687) curated (PR #222)

2. hypotaurine:NAD+ oxidoreductase
   H2O + NAD + hypotaurine -> H+ + NADH + taurine  (cytoplasm)

3. taurine dioxygenase
   2-oxoglutarate + oxygen + taurine -> aminoacetaldehyde + CO2 + H+ + succinate + sulphite  (cytoplasm)
   Genes: JLP1 [YLL057C]

4. alkanesulfonate dioxygenase
   2-oxoglutarate + oxygen + alkanesulfonate <-> aminoacetaldehyde + CO2 + succinate + sulphite  (cytoplasm)
   Genes: JLP1 [YLL057C]
   Note: Sulfur volatiles curation (PR #296)

5. sulfite reductase (NADPH2)
   4 H+ + 3 NADPH + sulphite -> 3 H2O + hydrogen sulfide + 3 NADP(+)  (cytoplasm)
   Genes: MET10 [YFR030W] and MET5 [YJR137C]
   Note: model.S(601,786) curated (PR #222)

6. Hydrogen sulfide oxidation
   hydrogen sulfide + 2 oxygen -> H+ + sulphate  (cytoplasm)
   Note: added after the Biolog update (PR #149); general sulfur metabolism_S Source

7. sulfate adenylyltransferase (ADP)
   ADP + H+ + sulphate -> 5'-adenylyl sulfate + phosphate  (cytoplasm)
   Genes: APA1 [YCL050C]

8. adenylyl-sulfate kinase
   5'-adenylyl sulfate + ATP -> 3'-phospho-5'-adenylyl sulfate + ADP + H+  (cytoplasm)
   Genes: MET14 [YKL001C]

9. phosphoadenylyl-sulfate reductase (thioredoxin)
   3'-phospho-5'-adenylyl sulfate + TRX1 -> adenosine 3',5'-bismonophosphate + H+ + sulphite + TRX1 disulphide  (cytoplasm)
   Genes: (TRX2 [YGR209C] and MET16 [YPR167C]) or (TRX1 [YLR043C] and MET16 [YPR167C])
   Note: model.S(601,680) curated (PR #222)

10. 3',5'-bisphosphate nucleotidase
   adenosine 3',5'-bismonophosphate + H2O -> AMP + phosphate  (cytoplasm)
   Genes: MET22 [YOL064C]

11. 3-mercaptopyruvate sulfurtransferase
   TRX1 + 3-mercaptopyruvate <-> hydrogen sulfide + pyruvate + TRX1 disulphide  (cytoplasm)
   Genes: TUM1 [YOR251C]
   Note: Sulfur volatiles curation (PR #296)

12. trithionate thiosulfohydrolase
   H2O + trithionate <-> sulphate + thiosulfate  (cytoplasm)
   Note: Sulfur volatiles curation (PR #296)

13. FMNH2-dependent alkanesulfonate monooxygenase
   FMNH2 + oxygen + 2-hydroxyethane-1-sulfonate -> FMN + glycolaldehyde + 2 H+ + H2O + sulphite  (cytoplasm)

14. L-cysteine hydrogen-sulfide-lyase (deaminating; pyruvate-forming)
   H2O + L-cysteine <-> ammonium + pyruvate + hydrogen sulfide  (cytoplasm)
   Genes: IRC7 [YFR055W]
   Note: Sulfur volatiles curation (PR #296)

15. L-cysteine:2-oxoglutarate aminotransferase
   2-oxoglutarate + L-cysteine <-> L-glutamate + 3-mercaptopyruvate  (cytoplasm)
   Note: Sulfur volatiles curation (PR #296)

Subsystem: Sulfur metabolism